8209 (SBRG/Pseudomonas_putida_GEMs): Central Metabolism
Organism: an organism or community that the file does not name
3 reactions and 5 genes.
The model file names no subsystems; reactions are grouped by the subsystem or pathway that their identifiers have in BiGG, VMH, KEGG or MetaCyc, so a group may be only a fragment of its pathway.

1. 3 oxoacid CoA transferase Succinyl CoA acetoacetate (OCOAT1), EC 2.8.3.5
   Acetoacetate + Succinyl-CoA -> Acetoacetyl-CoA + Succinate  (cytosol)
   Genes: 12633_02862

2. 3-oxoacid CoA-transferase (Succinyl-CoA: 4-hydroxybutanoate) (OCOAT3r)
   Gamma-hydroxybutyrate + Succinyl-CoA <-> 4-Hydroxybutanoyl-CoA + Succinate  (cytosol)
   Genes: Gmet_2054 or Gmet_3294 or Gmet_3304

3. Gamma-hydroxybutyrate dehydrogenase (NADPH) (GHBDHy), EC 1.1.1.-
   H+ + NADPH + Succinic semialdehyde <-> Gamma-hydroxybutyrate + NADP+  (cytosol)
   Genes: ghr [Gmet_3011]